One subsystem of Dermacoccus_nishinomiyaensis (opencobra/cobratoolbox), a genome-scale metabolic model of Dermacoccus nishinomiyaensis: 20 reactions and 18 genes.

reaction | equation | compartment | EC | gene rule | PMID
acetyl-CoA C-acyltransferase (butanoyl-CoA) (r) | Acetyl-CoA + Butanoyl-CoA ⇌ CoA + 3-Oxohexanoyl-CoA | cytosol | 2.3.1.16, 2.3.1.9 | (g.244937.CDS.2223 or g.244937.CDS.1277 or g.244937.CDS.1283 or g.244937.CDS.74) or (g.244937.CDS.74 or g.244937.CDS.1277 or g.244937.CDS.2223) | -
acetyl-CoA C-acyltransferase (hexanoyl-CoA) (r) | Acetyl-CoA + Hexanoyl-CoA (n-C6:0CoA) ⇌ CoA + 3-Oxooctanoyl-CoA | cytosol | 2.3.1.9 | g.244937.CDS.2223 or g.244937.CDS.1277 or g.244937.CDS.74 or g.244937.CDS.1283 | -
acetyl-CoA C-acyltransferase (octanoyl-CoA) (r) | Acetyl-CoA + Octanoyl-CoA (n-C8:0CoA) ⇌ CoA + 3-Oxodecanoyl-CoA | cytosol | 2.3.1.16, 2.3.1.9 | g.244937.CDS.2223 or g.244937.CDS.1277 or g.244937.CDS.1283 or g.244937.CDS.74 | -
acetyl-CoA C-acyltransferase (decanoyl-CoA) (r) | Acetyl-CoA + Decanoyl-CoA (n-C10:0CoA) ⇌ CoA + 3-Oxododecanoyl-CoA | cytosol | 2.3.1.9 | g.244937.CDS.1277 or g.244937.CDS.2223 or g.244937.CDS.1283 or g.244937.CDS.74 | -
acetyl-CoA C-acyltransferase (dodecanoyl-CoA) (r) | Acetyl-CoA + Dodecanoyl-CoA (n-C12:0CoA) ⇌ CoA + 3-Oxotetradecanoyl-CoA | cytosol | 2.3.1.16, 2.3.1.9 | g.244937.CDS.1277 or g.244937.CDS.2223 or g.244937.CDS.74 or g.244937.CDS.1283 | -
acetyl-CoA carboxylase | ATP + Acetyl-CoA + Bicarbonate → H+ + ADP + phosphate + Malonyl-CoA | cytosol | 6.4.1.2 | g.244937.CDS.459 | -
Malonyl-CoA-ACP transacylase | acyl carrier protein + Malonyl-CoA ⇌ CoA + Malonyl-[acyl-carrier protein] | cytosol | 2.3.1.-, 2.3.1.0, 2.3.1.39 | g.244937.CDS.1793 | -
Acetyl-CoA ACP transacylase | acyl carrier protein + Acetyl-CoA ⇌ CoA + Acetyl-ACP | cytosol | 2.3.1.-, 2.3.1.179, 2.3.1.180 | g.244937.CDS.1286 and g.244937.CDS.1197 | -
fatty-acid--CoA ligase (tetradecanoate) | ATP + CoA + tetradecanoate (n-C14:0) ⇌ AMP + Diphosphate + Tetradecanoyl-CoA (n-C14:0CoA) | cytosol | - | g.244937.CDS.1804 or g.244937.CDS.2004 or g.244937.CDS.626 or g.244937.CDS.1182 or g.244937.CDS.830 or g.244937.CDS.245 or g.244937.CDS.2430 or g.244937.CDS.888 or g.244937.CDS.1507 or g.244937.CDS.368 | -
acetyl-CoA C-acyltransferase (tetradecanoyl-CoA) (r) | Acetyl-CoA + Tetradecanoyl-CoA (n-C14:0CoA) ⇌ CoA + 3-oxopalmitoyl-CoA(4-) | cytosol | 2.3.1.155, 2.3.1.16, 2.3.1.9 | g.244937.CDS.1283 or g.244937.CDS.74 or g.244937.CDS.1277 or g.244937.CDS.2223 | -
fatty-acid--CoA ligase (hexadecanoate) | ATP + CoA + Hexadecanoate (n-C16:0) ⇌ AMP + Diphosphate + Palmitoyl-CoA (n-C16:0CoA) | cytosol | 6.2.1.3 | g.244937.CDS.1182 or g.244937.CDS.830 or g.244937.CDS.245 or g.244937.CDS.2004 or g.244937.CDS.1804 or g.244937.CDS.626 or g.244937.CDS.1507 or g.244937.CDS.368 or g.244937.CDS.888 or g.244937.CDS.2430 | -
fatty-acid--CoA ligase (hexadecenoate) | ATP + CoA + Hexadecenoate (n-C16:1) ⇌ AMP + Diphosphate + Hexadecenoyl-CoA (n-C16:1CoA) | cytosol | - | g.244937.CDS.245 or g.244937.CDS.830 or g.244937.CDS.1182 or g.244937.CDS.626 or g.244937.CDS.2004 or g.244937.CDS.1804 or g.244937.CDS.888 or g.244937.CDS.368 or g.244937.CDS.1507 or g.244937.CDS.2430 | -
fatty-acid--CoA ligase (octadecanoate) | ATP + CoA + octadecanoate (n-C18:0) ⇌ AMP + Diphosphate + Stearoyl-CoA (n-C18:0CoA) | cytosol | 6.2.1.3 | g.244937.CDS.2430 or g.244937.CDS.368 or g.244937.CDS.1507 or g.244937.CDS.888 or g.244937.CDS.626 or g.244937.CDS.1804 or g.244937.CDS.2004 or g.244937.CDS.830 or g.244937.CDS.245 or g.244937.CDS.1182 | -
fatty-acid--CoA ligase (octadecenoate) | ATP + CoA + octadecenoate (n-C18:1) ⇌ AMP + Diphosphate + Octadecenoyl-CoA (n-C18:1CoA) | cytosol | - | g.244937.CDS.2430 or g.244937.CDS.888 or g.244937.CDS.368 or g.244937.CDS.1507 or g.244937.CDS.626 or g.244937.CDS.2004 or g.244937.CDS.1804 or g.244937.CDS.245 or g.244937.CDS.830 or g.244937.CDS.1182 | -
fatty-acid--CoA ligase (ANTEISO15) | ATP + CoA + Fatty acid (Anteiso-C15:0) ⇌ AMP + Diphosphate + fa4coa,Anteiso-C15:0 CoA Anteisopentadecanoyl-CoA | cytosol | - | g.244937.CDS.245 or g.244937.CDS.830 or g.244937.CDS.1182 or g.244937.CDS.626 or g.244937.CDS.2004 or g.244937.CDS.1804 or g.244937.CDS.888 or g.244937.CDS.368 or g.244937.CDS.1507 or g.244937.CDS.2430 | -
fatty-acid--CoA ligase (ANTEISO17) | ATP + CoA + Fatty acid (Anteiso-C17:0) ⇌ AMP + Diphosphate + fa12coa,Anteiso-C17:0 CoA Anteisoheptadecanoyl-CoA | cytosol | - | g.244937.CDS.1182 or g.244937.CDS.830 or g.244937.CDS.245 or g.244937.CDS.2004 or g.244937.CDS.1804 or g.244937.CDS.626 or g.244937.CDS.1507 or g.244937.CDS.368 or g.244937.CDS.888 or g.244937.CDS.2430 | -
fatty-acid--CoA ligase (ISO14) | ATP + CoA + Fatty acid (Iso-C14:0) ⇌ AMP + Diphosphate + fa1coa,Iso-C14:0 CoA Isotetradecanoyl-CoA | cytosol | - | g.244937.CDS.1804 or g.244937.CDS.2004 or g.244937.CDS.626 or g.244937.CDS.1182 or g.244937.CDS.830 or g.244937.CDS.245 or g.244937.CDS.2430 or g.244937.CDS.1507 or g.244937.CDS.368 or g.244937.CDS.888 | -
fatty-acid--CoA ligase (ISO15) | ATP + CoA + Fatty acid (Iso-C15:0) ⇌ AMP + Diphosphate + fa3coa,Iso-C15:0 CoA Isopentadecanoyl-CoA | cytosol | - | g.244937.CDS.626 or g.244937.CDS.2004 or g.244937.CDS.1804 or g.244937.CDS.245 or g.244937.CDS.830 or g.244937.CDS.1182 or g.244937.CDS.2430 or g.244937.CDS.368 or g.244937.CDS.1507 or g.244937.CDS.888 | -
fatty-acid--CoA ligase (ISO16) | ATP + CoA + Fatty acid (iso-C16:0) ⇌ AMP + Diphosphate + fa6coa,Iso-C16:0 CoA Isohexadecanoyl-CoA | cytosol | - | g.244937.CDS.888 or g.244937.CDS.1507 or g.244937.CDS.368 or g.244937.CDS.2430 or g.244937.CDS.1182 or g.244937.CDS.245 or g.244937.CDS.830 or g.244937.CDS.1804 or g.244937.CDS.2004 or g.244937.CDS.626 | -
fatty-acid--CoA ligase (ISO17) | ATP + CoA + Fatty acid (Iso-C17:0) ⇌ AMP + Diphosphate + fa11coa, Iso-C17:0 CoA Isoheptadecanoyl-CoA | cytosol | - | g.244937.CDS.2430 or g.244937.CDS.1507 or g.244937.CDS.368 or g.244937.CDS.888 or g.244937.CDS.2004 or g.244937.CDS.1804 or g.244937.CDS.626 or g.244937.CDS.1182 or g.244937.CDS.830 or g.244937.CDS.245 | -

Genes: g.244937.CDS.2223, g.244937.CDS.1277, g.244937.CDS.1283, g.244937.CDS.74, g.244937.CDS.459, g.244937.CDS.1286, g.244937.CDS.1197, g.244937.CDS.1804, g.244937.CDS.2004, g.244937.CDS.626, g.244937.CDS.1182, g.244937.CDS.830, g.244937.CDS.245, g.244937.CDS.2430, g.244937.CDS.888, g.244937.CDS.1507, g.244937.CDS.368, g.244937.CDS.1793

Subsystem: Fatty acid oxidation